2702.522 (emmamglass/bacterialvaginosis_interactions): Pentose phosphate pathway
Organism: Gardnerella vaginalis
16 reactions and 22 genes.
The model file names no subsystems; reactions are grouped by the subsystem or pathway that their identifiers have in BiGG, VMH, KEGG or MetaCyc, so a group may be only a fragment of its pathway.
Gene identifiers with a prefix, such as gvg:HMPREF0421_21239, appear to be sequence matches in KEGG and can belong to other species.

1. D-Arabino-Hex-3-Ulose-6-Phosphate Isomerase, EC 5.3.1.27
   D-arabino-6-Phospho-hex-3-ulose ⇌ 6-O-phosphonato-beta-D-fructofuranose  (cytosol)
   Genes: gvg:HMPREF0421_21239

2. D-Fructose 6-phosphate:D-glyceraldehyde-3-phosphate glycolaldehyde transferase, EC 2.2.1.1
   D-Xylulose5-phosphate + D-Erythrose4-phosphate ⇌ Glyceraldehyde3-phosphate + 6-O-phosphonato-beta-D-fructofuranose  (cytosol)
   Genes: gva:HMPREF0424_0902 or apv:Apar_0129

3. Transketolase, EC 2.2.1.1
   D-Xylulose5-phosphate + alpha-D-Ribose 5-phosphate ⇌ Sedoheptulose7-phosphate + Glyceraldehyde3-phosphate  (cytosol)
   Genes: gva:HMPREF0424_0902 or apv:Apar_0129

4. Transaldolase, EC 2.2.1.2
   Glyceraldehyde3-phosphate + Sedoheptulose7-phosphate ⇌ D-fructose-6-phosphate + D-Erythrose4-phosphate  (cytosol)
   Genes: gvg:HMPREF0421_20790

5. Ribokinase, EC 2.7.1.15
   D-Ribose + ATP ⇌ ribose-5-phosphate + ADP + H+  (cytosol)
   Genes: gvh:HMPREF9231_0080 or mbj:KQ51_01759 or phau:PH4a_17015 or gvh:HMPREF9231_0377

6. 5-phosphoribose pyrophosphorylase, EC 2.7.6.1
   ATP + ribose-5-phosphate ⇌ AMP + H+ + PRPP  (cytosol)
   Genes: gvg:HMPREF0421_21160 or gvh:HMPREF9231_0708

7. 5-phosphoribose isomerase, EC 5.3.1.6
   ribose-5-phosphate ⇌ D-Ribulose5-phosphate  (cytosol)
   Genes: gvh:HMPREF9231_1170

8. Erythrose-4-Phosphate Epimerase, EC 5.1.3.1
   D-Ribulose5-phosphate ⇌ D-Xylulose5-phosphate  (cytosol)
   Genes: gvh:HMPREF9231_0758

9. D-Xylulose 5-Phosphate D-Glyceraldehyde-3-Phosphate-Lyase (Adding Phosphate; Acetyl-Phosphate-Forming), EC 4.1.2.22, 4.1.2.9
   Phosphate + D-Xylulose5-phosphate → H2O + Glyceraldehyde3-phosphate + Acetylphosphate  (cytosol)
   Genes: gvg:HMPREF0421_20576

10. Phosphogluconate Dehydrogenase (Decarboxylating), EC 1.1.1.351, 1.1.1.44
   NADP + 6-Phospho-D-gluconate ⇌ NADPH + CO2 + D-Ribulose5-phosphate  (cytosol)
   Genes: snu:SPNA45_01674 or gvg:HMPREF0421_21329 or gvg:HMPREF0421_20299

11. Phosphoglucomutase, EC 5.4.2.2, 5.4.2.7
   Ribose 1-phosphate ⇌ alpha-D-Ribose 5-phosphate  (cytosol)
   Genes: stur:STURON_00823 or jaz:YQ44_22100 or gvh:HMPREF9231_1168

12. 2-Deoxy-D-ribose 1-phosphate 1,5-phosphomutase, EC 5.4.2.7
   deoxyribose-1-phosphate ⇌ deoxyribose-5-phosphate  (cytosol)
   Genes: jaz:YQ44_22100

13. Deoxyribokinase, EC 2.7.1.15
   deoxyribose-5-phosphate + ADP + H+ ⇌ Thyminose + ATP  (cytosol)
   Genes: gvh:HMPREF9231_0080 or mbj:KQ51_01759 or phau:PH4a_17015 or gvh:HMPREF9231_0377

14. Gluconokinase, EC 2.7.1.12
   GLCN + ATP ⇌ ADP + H+ + 6-Phospho-D-gluconate  (cytosol)
   Genes: gvg:HMPREF0421_20297

15. 6-Phosphogluconolactonase, EC 3.1.1.31
   6-phospho-D-glucono-1-5-lactone + H2O ⇌ 6-Phospho-D-gluconate + H+  (cytosol)
   Genes: gvg:HMPREF0421_21328

16. 6-phosphoglucose dehydrogenase, EC 1.1.1.49
   NADP + beta-D-Glucose 6-phosphate ⇌ NADPH + H+ + 6-phospho-D-glucono-1-5-lactone  (cytosol)
   Genes: gvg:HMPREF0421_21326